One subsystem of Gut microbiome atlas model msp_0054, a genome-scale metabolic model of Bacteroides nordii (metagenomic species pangenome msp_0054): 4 reactions.
The model file names no subsystems; reactions are grouped by the subsystem or pathway that their identifiers have in BiGG, VMH, KEGG or MetaCyc, so a group may be only a fragment of its pathway.

1. octanoyl-[acp]:protein N6-octanoyltransferase, EC 2.3.1.181
   Octanoyl-ACP + Apoprotein → H+ + ACP + Protein N6-(octanoyl)lysine  (cytosol)

2. protein N6-(octanoyl)lysine:sulfur sulfurtransferase, EC 2.8.1.8
   2 S-Adenosyl-L-methionine + 2 S + Protein N6-(octanoyl)lysine → 2 L-Methionine + 2 5'-Deoxyadenosine + Protein N6-(lipoyl)lysine  (cytosol)

3. ATP:lipoate adenylyltransferase, EC 2.7.7.63
   ATP + H+ + Lipoate ⇌ PPi + Lipoyl-AMP  (cytosol)

4. rxn07585, EC 2.7.7.63
   Lipoyl-AMP + Apoprotein → AMP + H+ + Protein N6-(lipoyl)lysine  (cytosol)

Subsystem: Lipoic acid metabolism